# Thiamine metabolism - Pseudomonas putida ND6
KEGG pathway ppi00730
Organism: Pseudomonas putida ND6 (Prokaryotes > Bacteria > other Gammaproteobacteria > Pseudomonas)
Genes are placed on KEGG's reference pathway by orthology. The organism may not use every step.
Class: Metabolism > Metabolism of cofactors and vitamins

Thiamine biosynthesis, prokaryotes, AIR (+ DXP/glycine) => TMP/TPP (module M00895, partly present)
Step 1: Sulfur-carrier protein => Adenylyl-[sulfur-carrier protein]. Reaction R07459. No gene is listed for this step.
Step 2: Adenylyl-[sulfur-carrier protein] => Thiocarboxy-[sulfur-carrier protein]. [Enzyme]-S-sulfanylcysteine + Adenylyl-[sulfur-carrier protein] + Reduced acceptor <=> AMP + Thiocarboxy-[sulfur-carrier protein] + [Enzyme]-cysteine + Acceptor (R07461, EC 2.8.1.4). Catalysed by tRNA uracil 4-sulfurtransferase: YSA_04191.
Step 3: New starting compound: Glycine => Iminoglycine. Glycine + Oxygen <=> Iminoglycine + Hydrogen peroxide (R07463, EC 1.4.3.19). Catalysed by glycine oxidase: YSA_06273.
Step 4: 1-Deoxy-D-xylulose 5-phosphate + Iminoglycine + Thiocarboxy-[sulfur-carrier protein] => 2-[(2R,5Z)-2-Carboxy-4-methylthiazol-5(2H)-ylidene]ethyl phosphate. 1-Deoxy-D-xylulose 5-phosphate + Iminoglycine + Thiocarboxy-[sulfur-carrier protein] <=> 2-[(2R,5Z)-2-Carboxy-4-methylthiazol-5(2H)-ylidene]ethyl phosphate + Sulfur-carrier protein + 2 H2O (R10247, EC 2.8.1.10). Catalysed by thiazole synthase: YSA_04342.
Step 5: 2-[(2R,5Z)-2-Carboxy-4-methylthiazol-5(2H)-ylidene]ethyl phosphate => 2-(2-Carboxy-4-methylthiazol-5-yl)ethyl phosphate. Reaction R09977. No gene is listed for this step.
Step 6: New starting compound: Aminoimidazole ribotide => 4-Amino-2-methyl-5-(phosphooxymethyl)pyrimidine. Aminoimidazole ribotide + S-Adenosyl-L-methionine <=> 4-Amino-2-methyl-5-(phosphooxymethyl)pyrimidine + 5'-Deoxyadenosine + L-Methionine + Formate + CO (R03472, EC 4.1.99.17). Catalysed by phosphomethylpyrimidine synthase: YSA_03949.
Step 7: 4-Amino-2-methyl-5-(phosphooxymethyl)pyrimidine => 4-Amino-5-hydroxymethyl-2-methylpyrimidine diphosphate. ATP + 4-Amino-2-methyl-5-(phosphooxymethyl)pyrimidine <=> ADP + 4-Amino-5-hydroxymethyl-2-methylpyrimidine diphosphate (R04509, EC 2.7.4.7). Catalysed by hydroxymethylpyrimidine/phosphomethylpyrimidine kinase: YSA_03676.
Step 8: 4-Amino-5-hydroxymethyl-2-methylpyrimidine diphosphate + 2-(2-Carboxy-4-methylthiazol-5-yl)ethyl phosphate => Thiamin monophosphate. 4-Amino-5-hydroxymethyl-2-methylpyrimidine diphosphate + 2-(2-Carboxy-4-methylthiazol-5-yl)ethyl phosphate <=> Thiamin monophosphate + Diphosphate + CO2 (R10712, EC 2.5.1.3). Catalysed by thiamine-phosphate pyrophosphorylase: YSA_03678.
Step 9: Thiamin monophosphate => Thiamin diphosphate. ATP + Thiamin monophosphate <=> ADP + Thiamin diphosphate (R00617, EC 2.7.4.16). Catalysed by thiamine-monophosphate kinase: YSA_06058.

Thiamine salvage pathway, HMP/HET => TMP (module M00899, partly present)
Step 1: 5-(2-Hydroxyethyl)-4-methylthiazole => 4-Methyl-5-(2-phosphooxyethyl)thiazole. Reaction R04448. No gene is listed for this step.
Step 2: New starting compound: 4-Amino-5-hydroxymethyl-2-methylpyrimidine => 4-Amino-2-methyl-5-(phosphooxymethyl)pyrimidine. ATP + 4-Amino-5-hydroxymethyl-2-methylpyrimidine <=> ADP + 4-Amino-2-methyl-5-(phosphooxymethyl)pyrimidine (R03471, EC 2.7.1.49). Catalysed by hydroxymethylpyrimidine/phosphomethylpyrimidine kinase: YSA_03676.
Step 3: 4-Amino-2-methyl-5-(phosphooxymethyl)pyrimidine => 4-Amino-5-hydroxymethyl-2-methylpyrimidine diphosphate. Reaction R04509 (YSA_03676), as in step 7 of module M00895.
Step 4: 4-Amino-5-hydroxymethyl-2-methylpyrimidine diphosphate + 4-Methyl-5-(2-phosphooxyethyl)thiazole => Thiamin monophosphate. 4-Amino-5-hydroxymethyl-2-methylpyrimidine diphosphate + 4-Methyl-5-(2-phosphooxyethyl)thiazole <=> Diphosphate + Thiamin monophosphate (R03223, EC 2.5.1.3). Catalysed by thiamine-phosphate pyrophosphorylase: YSA_03678.

Further reactions
- Thiamin monophosphate => Thiamine. Thiamin monophosphate + H2O <=> Thiamine + Orthophosphate (R02135, EC 3.1.3.100). Catalysed by ribosome biogenesis GTPase / thiamine phosphate phosphatase: YSA_03914.
- Thiamin diphosphate => Thiamin monophosphate. Thiamin diphosphate + H2O <=> Thiamin monophosphate + Orthophosphate (R00615, EC 3.6.1.-). Catalysed by ribosome biogenesis GTPase / thiamine phosphate phosphatase: YSA_03914.
- Thiamin diphosphate => Thiamin triphosphate. Thiamin diphosphate + ADP <=> Thiamin triphosphate + AMP (R11319, EC 2.7.4.3). Catalysed by adenylate kinase: YSA_02638.
- Thiamine => 4-Amino-5-hydroxymethyl-2-methylpyrimidine + 5-(2-Hydroxyethyl)-4-methylthiazole. Thiamine + H2O <=> 4-Amino-5-hydroxymethyl-2-methylpyrimidine + 5-(2-Hydroxyethyl)-4-methylthiazole + H+ (R02133, EC 3.5.99.2). Catalysed by thiaminase (transcriptional activator TenA): YSA_10688, YSA_10690.
- 4-Amino-5-aminomethyl-2-methylpyrimidine => 4-Amino-5-hydroxymethyl-2-methylpyrimidine. 4-Amino-5-aminomethyl-2-methylpyrimidine + H2O <=> 4-Amino-5-hydroxymethyl-2-methylpyrimidine + Ammonia (R09993, EC 3.5.99.2). Catalysed by thiaminase (transcriptional activator TenA): YSA_10688, YSA_10690.
- D-Glyceraldehyde 3-phosphate + Pyruvate => 1-Deoxy-D-xylulose 5-phosphate. Pyruvate + D-Glyceraldehyde 3-phosphate <=> 1-Deoxy-D-xylulose 5-phosphate + CO2 (R05636, EC 2.2.1.7). Catalysed by 1-deoxy-D-xylulose-5-phosphate synthase: YSA_06066.
- [Enzyme]-cysteine + L-Cysteine => [Enzyme]-S-sulfanylcysteine. [Enzyme]-cysteine + L-Cysteine <=> [Enzyme]-S-sulfanylcysteine + L-Alanine (R07460, EC 2.8.1.7). Catalysed by cysteine desulfurase: YSA_00977, YSA_06770, YSA_08121.
